Steroid degradation in Clostridium botulinum (strain 657 / Type Ba4)
Subsystem of Path2Models BMID000000140868, a genome-scale metabolic model of Clostridium botulinum (strain 657 / Type Ba4). It holds 6 reactions.
The model assigns no subsystems; reactions are grouped by the KEGG pathway of their KEGG reaction, so a group may be only a fragment of its pathway. Arrows are two-way because the pipeline did not curate directions.

- H2O + 3-Hydroxy-5,9,17-trioxo-4,5:9,10-disecoandrosta-1(10),2-dien-4-oate ⇌ H(+) + 2-Hydroxy-cis-hex-2,4-dienoate + 9,17-dioxo-1,2,3,4,10,19-hexanorandrostan-5-oate in the intracellular. 4,5:9,10-diseco-3-hydroxy-5,9,17-trioxoandrosta-1(10),2-diene-4-oate hydrolase ( (2Z,4Z)-2-hydroxyhexa-2,4-dienoate-forming) (EC 3.7.1.17), no gene assigned.
- H(+) + 3-Hydroxy-5,9,17-trioxo-4,5:9,10-disecoandrosta-1(10),2-dien-4-oate ⇌ 3,4-dihydroxy-9,10-secoandrosta-1,3,5(10)-triene-9,17-dione + dioxygen in the intracellular. 3,4-Dihydroxy-9,10-secoandrosta-1,3,5(10)-triene-9,17-dione:oxygen 4,5-oxidoreductase (decyclizing) (EC 1.13.11.25), no gene assigned.
- H(+) + H2O + 3,4-dihydroxy-9,10-secoandrosta-1,3,5(10)-triene-9,17-dione + flavin mononucleotide ⇌ FMNH2 + dioxygen + 3-hydroxy-9,10-secoandrosta-1,3,5(10)-triene-9,17-dione in the intracellular. 3-hydroxy-9,10-secoandrosta-1,3,5(10)-triene-9,17-dione,FMNH2:oxygen oxidoreductase (EC 1.14.14.12), no gene assigned.
- 3-hydroxy-9,10-secoandrosta-1,3,5(10)-triene-9,17-dione ⇌ 9alpha-hydroxyandrosta-1,4-diene-3,17-dione in the intracellular. R09885, no gene assigned.
- H2O + 9alpha-hydroxyandrosta-1,4-diene-3,17-dione + NAD(+) ⇌ H(+) + NADH(2-) + androsta-1,4-diene-3,17-dione + dioxygen in the intracellular. androsta-1,4-diene-3,17-dione,NADH:oxygen oxidoreductase (9alpha-hydroxylating) (EC 1.14.13.142), no gene assigned.
- androstenedione + an oxidized electron acceptor ⇌ AH2 + androsta-1,4-diene-3,17-dione in the intracellular. androstenedione:acceptor Delta1-oxidoreductase (EC 1.3.99.4), no gene assigned.